A KEGG organism pathway
Organism: Paenarthrobacter sp. YJN-D (Prokaryotes > Bacteria > Actinomycetota > Paenarthrobacter)
Projected from a reference pathway through KEGG orthologs, so not all of it need apply to this organism.
Only part of this genome's gene assignments is listed here.

Reaction sequence 1 (genes listed for only part of it):
1) Acetyl-CoA <=> Malonyl-CoA. ATP + Acetyl-CoA + HCO3- <=> ADP + Orthophosphate + Malonyl-CoA (R00742, EC 6.4.1.2). Catalysed by acetyl-CoA/propionyl-CoA/long-chain acyl-CoA carboxylase, biotin carboxylase, biotin carboxyl carrier protein: HMI60_00300, HMI60_10830.
2) Malonyl-CoA => Malonyl-[acyl-carrier protein]. Malonyl-CoA + Acyl-carrier protein <=> CoA + Malonyl-[acyl-carrier protein] (R01626, EC 2.3.1.39). Catalysed by [acyl-carrier-protein] S-malonyltransferase: HMI60_04605.
3) From the substrate of step 1: Acetyl-CoA => Acetyl-[acyl-carrier protein]. Reaction R01624.
4) Acetyl-[acyl-carrier protein] + Malonyl-[acyl-carrier protein] => Acetoacetyl-[acp]. Acetyl-[acyl-carrier protein] + Malonyl-[acyl-carrier protein] <=> Acetoacetyl-[acp] + CO2 + Acyl-carrier protein (R04355, EC 2.3.1.179). Catalysed by 3-oxoacyl-[acyl-carrier-protein] synthase II: HMI60_04620.
- Alternative to steps 3-4: Acetyl-CoA + Malonyl-[acyl-carrier protein] => Acetoacetyl-[acp]. Acetyl-CoA + Malonyl-[acyl-carrier protein] <=> Acetoacetyl-[acp] + CoA + CO2 (R10707, EC 2.3.1.180). Catalysed by 3-oxoacyl-[acyl-carrier-protein] synthase III: HMI60_04610.

Further reactions:
- Acetoacetyl-[acp] <=> (3R)-3-Hydroxybutanoyl-[acyl-carrier protein]. (3R)-3-Hydroxybutanoyl-[acyl-carrier protein] + NADP+ <=> Acetoacetyl-[acp] + NADPH + H+ (R04533, EC 1.1.1.100). Catalysed by 3-oxoacyl-[acyl-carrier protein] reductase: HMI60_01845, HMI60_03035, HMI60_03155, HMI60_09330, HMI60_10690.
- Butyryl-[acp] + Malonyl-[acyl-carrier protein] => 3-Oxohexanoyl-[acp]. Butyryl-[acp] + Malonyl-[acyl-carrier protein] <=> 3-Oxohexanoyl-[acp] + CO2 + Acyl-carrier protein (R04952, EC 2.3.1.179). Catalysed by 3-oxoacyl-[acyl-carrier-protein] synthase II: HMI60_04620.
- 3-Oxohexanoyl-[acp] <=> (3R)-3-Hydroxyhexanoyl-[acyl-carrier protein]. (3R)-3-Hydroxyhexanoyl-[acyl-carrier protein] + NADP+ <=> 3-Oxohexanoyl-[acp] + NADPH + H+ (R04953, EC 1.1.1.100). Catalysed by 3-oxoacyl-[acyl-carrier protein] reductase: HMI60_01845, HMI60_03035, HMI60_03155, HMI60_09330, HMI60_10690.
- Hexanoyl-[acp] + Malonyl-[acyl-carrier protein] => 3-Oxooctanoyl-[acp]. Hexanoyl-[acp] + Malonyl-[acyl-carrier protein] <=> 3-Oxooctanoyl-[acp] + CO2 + Acyl-carrier protein (R04957, EC 2.3.1.179). Catalysed by 3-oxoacyl-[acyl-carrier-protein] synthase II: HMI60_04620.
- 3-Oxooctanoyl-[acp] <=> (3R)-3-Hydroxyoctanoyl-[acyl-carrier protein]. (3R)-3-Hydroxyoctanoyl-[acyl-carrier protein] + NADP+ <=> 3-Oxooctanoyl-[acp] + NADPH + H+ (R04536, EC 1.1.1.100). Catalysed by 3-oxoacyl-[acyl-carrier protein] reductase: HMI60_01845, HMI60_03035, HMI60_03155, HMI60_09330, HMI60_10690.
- Octanoyl-[acp] + Malonyl-[acyl-carrier protein] => 3-Oxodecanoyl-[acp]. Octanoyl-[acp] + Malonyl-[acyl-carrier protein] <=> 3-Oxodecanoyl-[acp] + CO2 + Acyl-carrier protein (R04960, EC 2.3.1.179). Catalysed by 3-oxoacyl-[acyl-carrier-protein] synthase II: HMI60_04620.
- 3-Oxodecanoyl-[acp] <=> (3R)-3-Hydroxydecanoyl-[acyl-carrier protein]. (3R)-3-Hydroxydecanoyl-[acyl-carrier protein] + NADP+ <=> 3-Oxodecanoyl-[acp] + NADPH (R04534, EC 1.1.1.100). Catalysed by 3-oxoacyl-[acyl-carrier protein] reductase: HMI60_01845, HMI60_03035, HMI60_03155, HMI60_09330, HMI60_10690.
- Decanoyl-[acp] + Malonyl-[acyl-carrier protein] => 3-Oxododecanoyl-[acp]. Decanoyl-[acp] + Malonyl-[acyl-carrier protein] <=> 3-Oxododecanoyl-[acp] + CO2 + Acyl-carrier protein (R04963, EC 2.3.1.179). Catalysed by 3-oxoacyl-[acyl-carrier-protein] synthase II: HMI60_04620.
- 3-Oxododecanoyl-[acp] <=> (3R)-3-Hydroxydodecanoyl-[acyl-carrier protein]. (3R)-3-Hydroxydodecanoyl-[acyl-carrier protein] + NADP+ <=> 3-Oxododecanoyl-[acp] + NADPH + H+ (R04964, EC 1.1.1.100). Catalysed by 3-oxoacyl-[acyl-carrier protein] reductase: HMI60_01845, HMI60_03035, HMI60_03155, HMI60_09330, HMI60_10690.
- Dodecanoyl-[acyl-carrier protein] + Malonyl-[acyl-carrier protein] => 3-Oxotetradecanoyl-[acp]. Dodecanoyl-[acyl-carrier protein] + Malonyl-[acyl-carrier protein] <=> 3-Oxotetradecanoyl-[acp] + CO2 + Acyl-carrier protein (R04726, EC 2.3.1.179). Catalysed by 3-oxoacyl-[acyl-carrier-protein] synthase II: HMI60_04620.
- 3-Oxotetradecanoyl-[acp] <=> (3R)-3-Hydroxytetradecanoyl-[acyl-carrier protein]. (3R)-3-Hydroxytetradecanoyl-[acyl-carrier protein] + NADP+ <=> 3-Oxotetradecanoyl-[acp] + NADPH + H+ (R04566, EC 1.1.1.100). Catalysed by 3-oxoacyl-[acyl-carrier protein] reductase: HMI60_01845, HMI60_03035, HMI60_03155, HMI60_09330, HMI60_10690.
- Tetradecanoyl-[acp] + Malonyl-[acyl-carrier protein] => 3-Oxohexadecanoyl-[acp]. Tetradecanoyl-[acp] + Malonyl-[acyl-carrier protein] <=> 3-Oxohexadecanoyl-[acp] + CO2 + Acyl-carrier protein (R04968, EC 2.3.1.179). Catalysed by 3-oxoacyl-[acyl-carrier-protein] synthase II: HMI60_04620.
- 3-Oxohexadecanoyl-[acp] <=> (3R)-3-Hydroxypalmitoyl-[acyl-carrier protein]. (3R)-3-Hydroxypalmitoyl-[acyl-carrier protein] + NADP+ <=> 3-Oxohexadecanoyl-[acp] + NADPH + H+ (R04543, EC 1.1.1.100). Catalysed by 3-oxoacyl-[acyl-carrier protein] reductase: HMI60_01845, HMI60_03035, HMI60_03155, HMI60_09330, HMI60_10690.
- Hexadecanoic acid => Palmitoyl-CoA. ATP + Hexadecanoic acid + CoA <=> AMP + Palmitoyl-CoA + Diphosphate (R01280, EC 6.2.1.3). Catalysed by long-chain-fatty-acid---CoA ligase: HMI60_01090, HMI60_10480.
- Acyl-[acyl-carrier protein] + Malonyl-[acyl-carrier protein] => 3-Oxoacyl-[acyl-carrier protein]. Acyl-[acyl-carrier protein] + Malonyl-[acyl-carrier protein] <=> 3-Oxoacyl-[acyl-carrier protein] + CO2 + Acyl-carrier protein (R02768, EC 2.3.1.179). Catalysed by 3-oxoacyl-[acyl-carrier-protein] synthase II: HMI60_04620.
- 3-Oxoacyl-[acyl-carrier protein] <=> (3R)-3-Hydroxyacyl-[acyl-carrier protein]. (3R)-3-Hydroxyacyl-[acyl-carrier protein] + NADP+ <=> 3-Oxoacyl-[acyl-carrier protein] + NADPH + H+ (R02767, EC 1.1.1.100). Catalysed by 3-oxoacyl-[acyl-carrier protein] reductase: HMI60_01845, HMI60_03035, HMI60_03155, HMI60_09330, HMI60_10690.
- Hexadecanoyl-[acp] + Malonyl-[acyl-carrier protein] => 3-Oxostearoyl-[acp]. Hexadecanoyl-[acp] + Malonyl-[acyl-carrier protein] <=> 3-Oxostearoyl-[acp] + Acyl-carrier protein + CO2 (R07762, EC 2.3.1.179). Catalysed by 3-oxoacyl-[acyl-carrier-protein] synthase II: HMI60_04620.
- 3-Oxostearoyl-[acp] <=> (3R)-3-Hydroxyoctadecanoyl-[acyl-carrier protein]. 3-Oxostearoyl-[acp] + NADPH + H+ <=> (3R)-3-Hydroxyoctadecanoyl-[acyl-carrier protein] + NADP+ (R07763, EC 1.1.1.100). Catalysed by 3-oxoacyl-[acyl-carrier protein] reductase: HMI60_01845, HMI60_03035, HMI60_03155, HMI60_09330, HMI60_10690.
- Long-chain fatty acid => Long-chain acyl-CoA. ATP + Long-chain fatty acid + CoA <=> AMP + Diphosphate + Long-chain acyl-CoA (R00390, EC 6.2.1.3). Catalysed by long-chain-fatty-acid---CoA ligase: HMI60_01090, HMI60_10480.

The pathway described above: Fatty acid biosynthesis - Paenarthrobacter sp. YJN-D
KEGG pathway payn00061
Class: Metabolism > Lipid metabolism

Modules complete in this genome:
- beta-Oxidation, acyl-CoA synthesis (M00086)
